oleate biosynthesis II (animals and fungi) in an organism or community that the file does not name
Subsystem of Mada85 (Talon-Jost/SynCom), a genome-scale metabolic model of an organism or community that the file does not name. It holds 15 reactions and 1 gene.

- H2O + Palmitoyl-CoA -> H+ + CoA + Palmitate in the cytosol. Palmitoyl-CoA hydrolase (EC 3.1.2.2), no gene assigned.
- 2 H+ + O2 + strcoa + 2 Ferrocytochrome b5 -> 2 H2O + Oleoyl-CoA + 2 Ferricytochrome b5 in the cytosol. MGDG specific palmitate delta-7 desaturase  [SP:A8J015_CHLRE] (EC 1.14.19.1), encoded by gnl_DSMZ_unitig_0_quiver_consensus_769267_770331.
- H2O + Oleoyl-CoA -> H+ + CoA + Oleate in the cytosol. Oleoyl-CoA hydrolase (EC 3.1.2.2), no gene assigned.
- H2O + Decanoyl-CoA -> H+ + CoA + Decanoate in the cytosol. decanoyl-CoA hydrolase (EC 3.1.2.2), no gene assigned.
- H2O + Lauroyl-CoA -> H+ + CoA + ddca in the cytosol. lauroyl-CoA hydrolase (EC 3.1.2.2), no gene assigned.
- H2O + Myristoyl-CoA -> H+ + CoA + Myristic acid in the cytosol. myristoyl-CoA hydrolase (EC 3.1.2.2), no gene assigned.
- H2O + strcoa -> H+ + CoA + ocdca in the cytosol. Stearoyl-CoA hydrolase (EC 3.1.2.2), no gene assigned.
- H2O + Icosanoyl-CoA -> 2 H+ + CoA + Arachidic acid in the cytosol. Icosanoyl-CoA hydrolase (EC 3.1.2.2), no gene assigned.
- H2O + Linoleoyl-CoA -> 2 H+ + CoA + Linoleate in the cytosol. Linoleoyl-CoA hydrolase (EC 3.1.2.2), no gene assigned.
- H2O + alpha-Linolenoyl-CoA -> 2 H+ + CoA + Linolenate in the cytosol. rxn11713 (EC 3.1.2.2), no gene assigned.
- H2O + (5Z,8Z,11Z,14Z,17Z)-Icosapentaenoyl-CoA -> 2 H+ + CoA + Eicosapentaenoic acid in the cytosol. rxn11714 (EC 3.1.2.2), no gene assigned.
- H2O + (4Z,7Z,10Z,13Z,16Z,19Z)-Docosahexaenoyl-CoA -> 2 H+ + CoA + Docosahexaenoic acid in the cytosol. rxn11715 (EC 3.1.2.2), no gene assigned.
- H2O + gamma-Linolenoyl-CoA -> 2 H+ + CoA + Gamolenic acid in the cytosol. rxn11716 (EC 3.1.2.2), no gene assigned.
- H2O + 8,11,14-Icosatrienoyl-CoA -> 2 H+ + CoA + 8,11,14-Icosatrienoate in the cytosol. rxn11717 (EC 3.1.2.2), no gene assigned.
- H2O + Arachidonyl-CoA -> 2 H+ + CoA + Arachidonate in the cytosol. rxn11718 (EC 3.1.2.2), no gene assigned.